One subsystem of Lactobacillus sakei strain FBL1 (Tjmoutinho/Lactobacillus), a genome-scale metabolic model of Latilactobacillus sakei: 18 reactions and 5 genes.
The model file names no subsystems; reactions are grouped by the subsystem or pathway that their identifiers have in BiGG, VMH, KEGG or MetaCyc, so a group may be only a fragment of its pathway.

1. Dodecanoyl-[acyl-carrier protein]:malonyl-CoA C-acyltransferase(decarboxylating, oxoacyl- and enoyl-reducing), EC 1.3.1.9, 2.3.1.86
   NADH + 2 H+ + (2E)-Dodecenoyl-[acp] → NAD + Dodecanoyl-ACP  (cytosol)
   Genes: 1599_._19_._peg_._289

2. dodecanoyl-[acyl-carrier-protein]:malonyl-[acyl-carrier-protein] C-acyltransferase (decarboxylating), EC 2.3.1.179, 2.3.1.180, 2.3.1.41
   Dodecanoyl-ACP + Malonyl-acyl-carrierprotein- → CO2 + 3-oxotetradecanoyl-acp + ACP  (cytosol)
   Genes: 1599_._19_._peg_._295 and 1599_._19_._peg_._299

3. [Acyl-carrier-protein] acetyltransferase
   CoA + H+ + hexadecanoyl-acp ⇌ Palmitoyl-CoA + ACP  (cytosol)
   Genes: 1599_._19_._peg_._108 or 1599_._19_._peg_._297

4. Malonyl-CoA:[acyl-carrier-protein] S-malonyltransferase, EC 2.3.1.39, 2.3.1.85, 2.3.1.86
   H+ + Malonyl-CoA + ACP ⇌ CoA + Malonyl-acyl-carrierprotein-  (cytosol)
   Genes: 1599_._19_._peg_._108 or 1599_._19_._peg_._297

5. butyryl-[acyl-carrier protein]:malonyl-[acyl-carrier-protein] C-acyltransferase (decarboxylating), EC 2.3.1.179, 2.3.1.180, 2.3.1.41
   Butyryl-ACP + Malonyl-acyl-carrierprotein- → CO2 + 3-Oxohexanoyl-[acp] + ACP  (cytosol)
   Genes: 1599_._19_._peg_._295 and 1599_._19_._peg_._299

6. acetyl-CoA:[acyl-carrier-protein] S-acetyltransferase, EC 2.3.1.179, 2.3.1.180, 2.3.1.38
   Acetyl-CoA + ACP ⇌ CoA + Acetyl-ACP  (cytosol)
   Genes: 1599_._19_._peg_._295 and 1599_._19_._peg_._299

7. Acyl-[acyl-carrier-protein]:malonyl-[acyl-carrier-protein] C-acyltransferase (decarboxylating), EC 2.3.1.179, 2.3.1.180, 2.3.1.41
   Malonyl-acyl-carrierprotein- + Acetyl-ACP → CO2 + Acetoacetyl-ACP + ACP  (cytosol)
   Genes: 1599_._19_._peg_._295 and 1599_._19_._peg_._299

8. hexanoyl-[acyl-carrier protein]:malonyl-[acyl-carrier-protein] C-acyltransferase (decarboxylating), EC 2.3.1.179, 2.3.1.180, 2.3.1.41
   H+ + Hexanoyl-ACP + Malonyl-acyl-carrierprotein- → CO2 + 3-oxooctanoyl-acp + ACP  (cytosol)
   Genes: 1599_._19_._peg_._295 and 1599_._19_._peg_._299

9. Decanoyl-[acyl-carrier protein]:malonyl-[acyl-carrier-protein] C-acyltransferase (decarboxylating), EC 2.3.1.179, 2.3.1.180, 2.3.1.41
   Decanoyl-ACP + Malonyl-acyl-carrierprotein- → CO2 + 3-oxododecanoyl-acp + ACP  (cytosol)
   Genes: 1599_._19_._peg_._295 and 1599_._19_._peg_._299

10. Tetradecanoyl-[acyl-carrier protein]:malonyl-[acyl-carrier-protein] C-acyltransferase (decarboxylating), EC 2.3.1.179, 2.3.1.180, 2.3.1.41
   Myristoyl-ACP + Malonyl-acyl-carrierprotein- → CO2 + 3-oxohexadecanoyl-acp + ACP  (cytosol)
   Genes: 1599_._19_._peg_._295 and 1599_._19_._peg_._299

11. Octanoyl-[acyl-carrier protein]:malonyl-[acyl-carrier-protein] C-acyltransferase (decarboxylating), EC 2.3.1.179, 2.3.1.180, 2.3.1.41
   Octanoyl-ACP + Malonyl-acyl-carrierprotein- → CO2 + 3-oxodecanoyl-acp + ACP  (cytosol)
   Genes: 1599_._19_._peg_._295 and 1599_._19_._peg_._299

12. Decanoyl-[acyl-carrier protein]:malonyl-CoA C-acyltransferase(decarboxylating, oxoacyl- and enoyl-reducing), EC 1.3.1.9, 2.3.1.86
   NADH + 2 H+ + (2E)-Decenoyl-[acp] → NAD + Decanoyl-ACP  (cytosol)
   Genes: 1599_._19_._peg_._289

13. Butyryl-[acyl-carrier protein]:malonyl-CoA C-acyltransferase(decarboxylating, oxoacyl- and enoyl-reducing), EC 1.3.1.9, 2.3.1.86
   NADH + 2 H+ + But-2-enoyl-[acyl-carrier protein] → NAD + Butyryl-ACP  (cytosol)
   Genes: 1599_._19_._peg_._289

14. rxn07579, EC 1.3.1.-, 1.3.1.9
   NADH + H+ + (2E)-Octadecenoyl-[acp] ⇌ NAD + Stearoyl-[acyl-carrier protein]  (cytosol)
   Genes: 1599_._19_._peg_._289

15. Octanoyl-[acyl-carrier protein]:malonyl-CoA C-acyltransferase(decarboxylating, oxoacyl- and enoyl-reducing), EC 1.3.1.9, 2.3.1.86
   NADH + H+ + (2E)-Octenoyl-[acp] → NAD + Octanoyl-ACP  (cytosol)
   Genes: 1599_._19_._peg_._289

16. Hexadecanoyl-[acyl-carrier protein]:malonyl-CoA C-acyltransferase(decarboxylating, oxoacyl- and enoyl-reducing), EC 1.3.1.9, 2.3.1.86
   NADH + H+ + (2E)-Hexadecenoyl-[acp] → NAD + hexadecanoyl-acp  (cytosol)
   Genes: 1599_._19_._peg_._289

17. Tetradecanoyl-[acyl-carrier protein]:malonyl-CoA C-acyltransferase(decarboxylating, oxoacyl- and enoyl-reducing), EC 1.3.1.9, 2.3.1.86
   NADH + 2 H+ + (2E)-Tetradecenoyl-[acp] → NAD + Myristoyl-ACP  (cytosol)
   Genes: 1599_._19_._peg_._289

18. Hexanoyl-[acyl-carrier protein]:malonyl-CoA C-acyltransferase(decarboxylating, oxoacyl- and enoyl-reducing), EC 1.3.1.9, 2.3.1.86
   NADH + H+ + (2E)-Hexenoyl-[acp] → NAD + Hexanoyl-ACP  (cytosol)
   Genes: 1599_._19_._peg_._289

Genes: 1599_._19_._peg_._295, 1599_._19_._peg_._299, 1599_._19_._peg_._289, 1599_._19_._peg_._108, 1599_._19_._peg_._297

Subsystem: Fatty acid biosynthesis